EMBL GEMs Staphylococcus lugdunensis HKU09 01: Murein Biosynthesis
Organism: Staphylococcus lugdunensis HKU09 01
3 reactions and 4 genes.
The model file names no subsystems; reactions are grouped by the subsystem or pathway that their identifiers have in BiGG, VMH, KEGG or MetaCyc, so a group may be only a fragment of its pathway.

reaction | equation | compartment | EC | gene rule | PMID
MPTG: Murein polymerizing transglycosylase | 2 Undecaprenyl-diphospho-N-acetylmuramoyl-(N-acetylglucosamine)-L-ala-D-glu-meso-2,6-diaminopimeloyl-D-ala-D-ala [cytosol] → 2 H+ [cytosol] + 2 Undecaprenyl diphosphate [cytosol] + Two linked disacharide pentapeptide murein units (uncrosslinked, middle of chain) [periplasm] | several | - | WP_002458843.1 or WP_002461321.1 or AL499_RS02945 [WP_037540435_1] | -
MCTP1Bpp: Murein crosslinking transpeptidase 1B:(A2pm->A2pm) (periplasm) | Two linked disacharide pentapeptide murein units (uncrosslinked, middle of chain) → D-Alanyl-D-alanine + Two disacharide linked murein units, pentapeptide corsslinked tripeptide (A2pm->A2pm) (middle of chain) | periplasm | - | WP_002458843.1 or AL499_RS01170 [WP_002459007_1] | -
MLDCP3App: Murein L,D-carboxypeptidase (murein5px3p) (periplasm) | H2O + Two disacharide linked murein units, pentapeptide corsslinked tripeptide (A2pm->A2pm) (middle of chain) → D-Alanyl-D-alanine + Two disacharide linked murein units, tripeptide crosslinked tripeptide (A2pm->A2pm) (middle of chain) | periplasm | 3.4.17.13 | - | -